KBase model GCF_000953655.1, a genome-scale metabolic model of Legionella hackeliae: subsystems with one or two reactions
The model file names no subsystems; reactions are grouped by the subsystem or pathway that their identifiers have in BiGG, VMH, KEGG or MetaCyc, so a group may be only a fragment of its pathway.

- H2O + Isochorismate => Pyruvate + 2,3-Dihydroxy-2,3-dihydrobenzoate in the cytosol. Isochorismate pyruvate-hydrolase (EC 3.3.2.1), encoded by LHA_RS09145 and LHA_RS06530.
Subsystem: Biosynthesis of siderophore group nonribosomal peptides

- Glycerol-3-phosphate + Ubiquinone-8 => Glycerone-phosphate + Ubiquinol-8 in the cytosol. sn-glycerol 3-phosphate:ubiquinone-8 oxidoreductase (EC 1.1.5.3, 1.1.99.5), encoded by LHA_RS08760.
- Glycerol-3-phosphate + 2-Demethylmenaquinone 8 => Glycerone-phosphate + 2-Demethylmenaquinol 8 in the cytosol. anaerobic glycerol-3-phosphate dehydrogenase (EC 1.1.5.3, 1.1.99.5), encoded by LHA_RS08760.
Subsystem: glycerol-3-phosphate to cytochrome bo oxidase electron transfer

- D-Arabinose5-phosphate <=> D-Ribulose5-phosphate in the cytosol. D-arabinose-5-phosphate aldose-ketose-isomerase (EC 5.3.1.13), encoded by LHA_RS09775.
Subsystem: superpathway of (Kdo)2-lipid A biosynthesis

- H2O + PPi => 2 Phosphate + H+ in the cytosol. diphosphate phosphohydrolase (EC 3.6.1.1), encoded by LHA_RS13790.
Subsystem: (aminomethyl)phosphonate degradation

- L-Serine + Homocysteine <=> H2O + Cystathionine in the cytosol. L-Serine hydro-lyase (adding homocysteine) (EC 4.2.1.22), encoded by LHA_RS14500.
Subsystem: Methionine Metabolism

- ATP + Acetate <=> ADP + Acetylphosphate in the cytosol. ATP:acetate phosphotransferase (EC 2.7.2.1, 2.7.2.15), encoded by LHA_RS11845 and LHA_RS07470.
- Phosphate + Acetyl-CoA <=> CoA + Acetylphosphate in the cytosol. acetyl-CoA:phosphate acetyltransferase (EC 2.3.1.8), encoded by LHA_RS11850 and LHA_RS07475.
Subsystem: Taurine and hypotaurine metabolism

- NADH + O2 + 2 H+ + 1-Hydroxy-2-naphthoate => H2O + NAD + CO2 + 1,2-Naphthalenediol in the cytosol. 1-hydroxy-2-naphthoate,NADH:oxygen oxidoreductase (2-hydroxylating, decarboxylating) (EC 1.14.13.1, 1.14.13.135), encoded by LHA_RS03150.
Subsystem: Polycyclic aromatic hydrocarbon degradation

- S-Dihydroorotate + Menaquinone 8 => Orotate + Menaquinol 8 in the cytosol. dihydroorotic acid (menaquinone-8) (EC 1.3.3.1), encoded by LHA_RS03705.
Subsystem: Purine and Pyrimidine Biosynthesis

- L-Glutamate + L-3-Cyanoalanine <=> H2O + gamma-Glutamyl-beta-cyanoalanine in the cytosol. (5-Glutamyl)-peptide:amino-acid 5-glutamyltransferase (EC 2.3.2.2), encoded by LHA_RS13575.
Subsystem: Cyanoamino acid metabolism

- NADPH + O2 + H+ + L-Kynurenine => H2O + NADP + 3-Hydroxy-L-kynurenine in the cytosol. L-Kynurenine,NADPH:oxygen oxidoreductase (3-hydroxylating) (EC 1.14.13.9), encoded by LHA_RS09570.
- H2O + Indole-3-acetamide => NH3 + Indoleacetate in the cytosol. Indole-3-acetamide amidohydrolase (EC 3.5.1.4), encoded by LHA_RS16135 and LHA_RS03640.
Subsystem: Tryptophan metabolism

- Isopentenyldiphosphate + all-trans-Hexaprenyl diphosphate => PPi + H+ + all-trans-Heptaprenyl diphosphate in the cytosol. trans-hexaprenyltranstransferase (EC 2.5.1.-, 2.5.1.30), encoded by LHA_RS02855.
Subsystem: Teichoic acid biosynthesis

- Glycerol-3-phosphate + strcoa => CoA + 1-octadecanoyl-sn-glycerol 3-phosphate in the cytosol. acyl-CoA:sn-glycerol-3-phosphate 1-O-acyltransferase (EC 2.3.1.15), encoded by LHA_RS08265.
Subsystem: superpathway of phospholipid biosynthesis I (bacteria)

- Sedoheptulose 1,7-bisphosphate <=> Glycerone-phosphate + D-Erythrose4-phosphate in the cytosol. Sedoheptulose 1,7-bisphosphate D-glyceraldehyde-3-phosphate-lyase (EC 4.1.2.-, 4.1.2.13), encoded by LHA_RS02665.
- D-fructose-6-phosphate + Glyceraldehyde3-phosphate <=> D-Xylulose5-phosphate + D-Erythrose4-phosphate in the cytosol. D-Fructose 6-phosphate:D-glyceraldehyde-3-phosphate glycolaldehyde transferase (EC 2.2.1.1), encoded by LHA_RS01200.
Subsystem: Carbon fixation in photosynthetic organisms

- ATP + NH3 + Undecaprenyl-diphospho-N-acetylmuramoyl-(N-acetylglucosamine)-L-alanyl-D-glutamyl-L-lysyl-D-alanyl-D-alanine => ADP + Phosphate + H+ + Undecaprenyl-diphospho-N-acetylmuramoyl-(N-acetylglucosamine)-L-alanyl-D-glutaminyl-L-lysyl-D-alanyl-D-alanine in the cytosol. Undecaprenyl-diphospho-N-acetylmuramoyl-(N-acetylglucosamine)- (EC 6.3.1.2), encoded by LHA_RS08405.
Subsystem: Peptidoglycan Metabolism

- H2O + Benzamide => NH3 + Benzoate in the cytosol. Acylamide aminohydrolase (EC 3.5.1.4), encoded by LHA_RS03640 and LHA_RS16135.
- H2O + 4-Nitrophenyl phosphate => Phosphate + PNP in the cytosol. 4-Nitrophenyl phosphate phosphohydrolase (EC 3.1.3.1, 3.1.3.2, 3.1.3.41), encoded by LHA_RS03500 and LHA_RS05900 and LHA_RS05885.
Subsystem: Aminobenzoate degradation

- UTP + Glucose-1-phosphate <=> PPi + UDP-glucose in the cytosol. UTP:alpha-D-glucose-1-phosphate uridylyltransferase (EC 2.7.7.9), encoded by LHA_RS10160.
Subsystem: Pentose and glucuronate interconversions

- ATP + D-Tagatose 6-phosphate <=> ADP + H+ + D-Tagatose 1,6-biphosphate in the cytosol. ATP:D-tagatose-6-phosphate 1-phosphotransferase (EC 2.7.1.11, 2.7.1.144, 2.7.1.56), encoded by LHA_RS04365.
- UDP-glucose <=> UDP-galactose in the cytosol. UDPglucose 4-epimerase (EC 5.1.3.2), encoded by LHA_RS05455 and LHA_RS05360 and LHA_RS05485.
Subsystem: Galactose metabolism

- 2 H+ + 2 O2- => O2 + H2O2 in the cytosol. Superoxide:superoxide oxidoreductase (EC 1.15.1.1), encoded by LHA_RS14590 or LHA_RS11065.
Subsystem: superoxide radicals degradation

- H2O + GTP => Formate + H+ + 7,8-Dihydroneopterin 3'-triphosphate in the cytosol. GTP 7,8-8,9-dihydrolase (EC 3.5.4.16), encoded by LHA_RS13800.
- 1-4-Dihydroxy-2-naphthoate + Farnesylfarnesylgeraniol => CO2 + PPi + 2-Demethylmenaquinol 8 in the cytosol. 1,4-dihydroxy-2-naphthoate octaprenyltransferase (EC 2.5.1.74), no gene assigned.
Subsystem: superpathway of chorismate metabolism

- H+ + H2CO3 <=> H2O + CO2 in the cytosol. carbonate hydro-lyase (carbon-dioxide-forming) (EC 4.2.1.1), encoded by LHA_RS13030 and LHA_RS03770.
Subsystem: Nitrogen metabolism

- Fumarate + Menaquinol 8 <=> Succinate + Menaquinone 8 in the cytosol. fumarate reductase (EC 1.3.99.1), encoded by LHA_RS13665 or (LHA_RS13670 and LHA_RS13675) or (LHA_RS13660 and LHA_RS13665).
- Fumarate + 2-Demethylmenaquinol 8 <=> Succinate + 2-Demethylmenaquinone 8 in the cytosol. fumarate reductase (EC 1.3.99.1), encoded by LHA_RS13665 or (LHA_RS13670 and LHA_RS13675) or (LHA_RS13660 and LHA_RS13665).
Subsystem: Citric Acid Cycle

- NADH + O2 + 2 H+ + SALC => H2O + NAD + CO2 + Catechol in the cytosol. salicylate,NADH:oxygen oxidoreductase (1-hydroxylating, decarboxylating) (EC 1.14.13.1), encoded by LHA_RS03150.
Subsystem: Dioxin degradation

- NADH [cytosol] + 4.5 H+ [cytosol] + Ubiquinone-8 [cytosol] <=> NAD [cytosol] + 3.5 H+ [extracellular space] + Ubiquinol-8 [cytosol]. NADH dehydrogenase (ubiquinone-8 & 3.5 protons) (EC 1.6.5.3), encoded by LHA_RS13915 and LHA_RS13910 and LHA_RS13855 and LHA_RS13885 and LHA_RS13870 and LHA_RS13865 and LHA_RS13900 and LHA_RS13895 and LHA_RS13905 and LHA_RS13860 and LHA_RS13890 and LHA_RS13880 and LHA_RS13850 and LHA_RS13875.
Subsystem: Oxidoreduction of electron transfer metabolites

- Isopentenyldiphosphate + Farnesyldiphosphate => PPi + H+ + trans,trans,cis-Geranylgeranyl diphosphate in the cytosol. Farnesyl diphosphate:Isopentenyl diphosphate farnesyl cistransferase (EC 2.5.1.-), encoded by LHA_RS02780.
Subsystem: rubber biosynthesis

- H2O + Trehalose 6-phosphate <=> D-Glucose + D-glucose-6-phosphate in the cytosol. alpha,alpha-Trehalose-6-phosphate phosphoglucohydrolase (EC 3.2.1.122, 3.2.1.93), encoded by LHA_RS16120.
Subsystem: Starch and sucrose metabolism

- 3 H+ + kdo2-lipid a + ADP-L-glycero-D-manno-heptose => ADP + heptosyl-kdo2-lipidA in the cytosol. heptosyltransferase I (LPS core synthesis) (EC 2.4.-.-), no gene assigned.
- ADP-L-glycero-D-manno-heptose + heptosyl-kdo2-lipidA <=> ADP + heptosyl-heptosyl-kdo2-lipidA in the cytosol. heptosyltransferase II (LPS core synthesis) (EC 2.-.-.-), encoded by LHA_RS12655.
Subsystem: Lipid A-core biosynthesis (E. coli K-12)

- H2O + FAD + H+ + D-Alanine <=> NH3 + Pyruvate + FADH2 in the cytosol. D-Amino acid dehydrogenase (EC 1.4.99.1), encoded by LHA_RS11025.
Subsystem: Alanine and Aspartate Metabolism

- H2O + NAD + L-Isoleucine <=> NADH + NH3 + H+ + 3MOP in the cytosol. L-Isoleucine:NAD+ oxidoreductase(deaminating) (EC 1.4.1.9), encoded by LHA_RS05110.
Subsystem: Valine, leucine and isoleucine biosynthesis

- ADP [cytosol] + Phosphate [cytosol] + 4 H+ [extracellular space] <=> H2O [cytosol] + ATP [cytosol] + 3 H+ [cytosol]. F(1)-ATPase (EC 3.6.3.14, 7.1.2.2), encoded by LHA_RS15000 and LHA_RS14985 and LHA_RS14980 and LHA_RS14995 and LHA_RS14990.
Subsystem: ATP biosynthesis

- ATP + CoA + Acetoacetate => PPi + AMP + H+ + Acetoacetyl-CoA in the cytosol. Acetoacetate:CoA ligase (AMP-forming) (EC 6.2.1.16), encoded by LHA_RS03625 or (LHA_RS12120 and LHA_RS07355 and LHA_RS09255 and LHA_RS09915 and LHA_RS14905 and LHA_RS15900).
Subsystem: Butanoate metabolism

- L-Lysine [extracellular space] + H+ [extracellular space] <=> L-Lysine [cytosol] + H+ [cytosol]. L-lysine reversible transport via proton symport, encoded by LHA_RS05160.
- Ca2+ [extracellular space] + H+ [cytosol] => Ca2+ [cytosol] + H+ [extracellular space]. calcium transport in/out via proton antiporter (EC 2.A.19.-.-), no gene assigned.
Subsystem: Transport, extracellular

- NADH + H+ + Ubiquinone-8 => NAD + Ubiquinol-8 in the cytosol. dihydronicotinamide adenine dinucleotide-coenzyme Q reductase (EC 1.6.5.2, 1.6.5.3, 1.6.5.9), encoded by LHA_RS06945 or LHA_RS11570.
- Succinate + Ubiquinone-8 <=> Fumarate + Ubiquinol-8 in the cytosol. fumarate reductase complex (i.e. FRD, involved in anaerobic respiration, repressed in aerobic respiration) (EC 1.3.5.1, 1.3.99.1), encoded by LHA_RS13665 or (LHA_RS13670 and LHA_RS13675) or (LHA_RS13660 and LHA_RS13665).
Subsystem: aerobic respiration I (cytochrome c)

- Isopentenyldiphosphate + Geranylgeranyl diphosphate => PPi + H+ + pendp in the cytosol. geranylgeranyl-diphosphate:isopentenyl-diphosphate transtransferase (EC 2.5.1.81), encoded by LHA_RS02855.
Subsystem: ophiobolin F biosynthesis

- UDP-N-acetylglucosamine + Undecaprenylphosphate <=> UMP + Undecaprenyl diphospho N-acetyl-glucosamine in the cytosol. UDP-N-acetyl-D-glucosamine:undecaprenyl-phosphate N-acetyl-D-glucosamine phosphotransferase (EC 2.7.8.33), encoded by LHA_RS05490.
Subsystem: enterobacterial common antigen biosynthesis

- Isopentenyldiphosphate + pendp => PPi + H+ + all-trans-Hexaprenyl diphosphate in the cytosol. PPTT (EC 2.5.1.-, 2.5.1.33), encoded by LHA_RS02855.
Subsystem: Quinone Biosynthesis

- ATP + CoA + ocdca => PPi + AMP + H+ + strcoa in the cytosol. acyl-coenzyme A ligase (EC 6.2.1.3), encoded by LHA_RS12120 and LHA_RS07355 and LHA_RS09255 and LHA_RS09915 and LHA_RS14905 and LHA_RS15900.
- ATP + CoA + Myristic acid => PPi + AMP + H+ + Myristoyl-CoA in the cytosol. acyl-coenzyme A ligase (EC 6.2.1.3), encoded by LHA_RS12120 and LHA_RS07355 and LHA_RS09255 and LHA_RS09915 and LHA_RS14905 and LHA_RS15900.
Subsystem: long-chain fatty acid activation

- NAD + 3-Hydroxyisobutyrate <=> NADH + H+ + 3-Oxo-2-methylpropanoate in the cytosol. 3-Hydroxy-2-methylpropanoate:NAD+ oxidoreductase (EC 1.1.1.31), encoded by LHA_RS01260 or (LHA_RS08480 and LHA_RS07180).
Subsystem: Valine, leucine, and isoleucine metabolism

- CO2 + H+ + Succinyl-CoA + Reducedferredoxin <=> CoA + 2-Oxoglutarate + Oxidizedferredoxin in the cytosol. 2-oxoglutarate synthase (rev) (EC 1.2.7.3), encoded by LHA_RS09975 or LHA_RS09970.
Subsystem: Central Metabolism

- Fumarate + FADH2 => FAD + Succinate + H+ in the cytosol. Succinate:(acceptor) oxidoreductase (EC 1.3.99.1), encoded by LHA_RS13675 or LHA_RS13670 or (LHA_RS13660 and LHA_RS13665).
Subsystem: Carbon fixation pathways in prokaryotes

- NAD + CoA + 2-Oxoglutarate <=> NADH + CO2 + Succinyl-CoA in the cytosol. 2-Oxoglutarate dehydrogenase complex (EC 1.2.1.M9, 1.2.4.2, 1.8.1.4), encoded by LHA_RS13655 or LHA_RS13650.
Subsystem: superpathway of cytosolic glycolysis (plants), pyruvate dehydrogenase and TCA cycle

- H+ [extracellular space] + K+ [cytosol] <=> H+ [cytosol] + K+ [extracellular space]. potassium transport out via proton antiport (EC 2.A.37.-.-), encoded by LHA_RS01780 or LHA_RS01785.
Subsystem: Channel-type facilitator

- H2O + Acrylamide => NH3 + Acrylate in the cytosol. AMID5 (EC 3.5.1.4), encoded by LHA_RS03640 and LHA_RS16135.
Subsystem: Styrene degradation

- H2O + DKDI => H+ + DKH in the cytosol. rxn03931 (EC 3.7.1.-), encoded by LHA_RS00345.
Subsystem: Inositol Metabolism

- AMP + Triphosphate <=> ADP + PPi in the cytosol. adenylate kinase (Inorganic triphosphate), encoded by LHA_RS08770.
Subsystem: Nucleotide Metabolism

- S-Dihydroorotate + Ubiquinone-8 => Orotate + Ubiquinol-8 in the cytosol. (S)-dihydroorotate:quinone oxidoreductase (EC 1.3.3.1, 1.3.5.2), encoded by LHA_RS03705.
Subsystem: superpathway of histidine, purine, and pyrimidine biosynthesis

- ATP + Sedoheptulose7-phosphate <=> ADP + H+ + Sedoheptulose 1,7-bisphosphate in the cytosol. ATP:Sedoheptulose 7-phosphate 1-phosphotransferase (EC 2.7.1.11), encoded by LHA_RS04365.
Subsystem: sedoheptulose bisphosphate bypass

- H2O + 3-oxoadipate-enol-lactone => H+ + 3-Oxoadipate in the cytosol. 4-Carboxymethylbut-3-en-4-olide enol-lactonohydrolase (EC 3.1.1.24), encoded by LHA_RS12330.
Subsystem: Benzoate degradation

- NADP + D-glucose-6-phosphate <=> NADPH + H+ + 6-phospho-D-glucono-1-5-lactone in the cytosol. D-glucose-6-phosphate:NADP+ 1-oxidoreductase (EC 1.1.1.363, 1.1.1.49), encoded by LHA_RS07030.
Subsystem: pentose phosphate pathway (oxidative branch) I

- ATP + CoA + octadecenoate => PPi + AMP + Octadecenoyl-CoA in the cytosol. fatty-acid--CoA ligase (octadecenoate), encoded by LHA_RS12120 and LHA_RS07355 and LHA_RS09255 and LHA_RS09915 and LHA_RS14905 and LHA_RS15900.
Subsystem: Fatty acid activation

- 12 NADPH + Acetyl-CoA + 17 H+ + 6 Malonyl-CoA => 5 H2O + 12 NADP + 7 CoA + 6 CO2 + Myristic acid in the cytosol. b-ketoacyl synthetase (n-C14:0), no gene assigned.
Subsystem: Lipids

- H2O + NADP + p-Hydroxybenzaldehyde => NADPH + 2 H+ + 4-Hydroxybenzoate in the cytosol. 4-Hydroxybenzaldehyde:NADP+ oxidoreductase (EC 1.2.1.7), no gene assigned.
Subsystem: Toluene degradation

- NH3 + H+ + 2-Oxobutyrate + H2S => H2O + Homocysteine in the cytosol. L-homocysteine hydrogen-sulfide-lyase (deaminating; 2-oxobutanoate-forming) (EC 4.4.1.2), no gene assigned.
Subsystem: Sulfur metabolism

- Pyruvate + L-Aspartate4-semialdehyde => 2 H2O + H+ + Dihydrodipicolinate in the cytosol. L-Aspartate-4-semialdehyde hydro-lyase (adding pyruvate and cyclizing) (EC 4.2.1.52), no gene assigned.
Subsystem: L-lysine biosynthesis I

- 16 NADPH + 15 H+ + Acetoacetyl-ACP + 7 Malonyl-acyl-carrierprotein- => 8 H2O + 16 NADP + 7 CO2 + 7 ACP + Octadecanoyl-ACP in the cytosol. Fatty acid biosynthesis (n-C18:0), no gene assigned.
Subsystem: Fatty acid synthesis

- NADPH + NH3 + 2 H+ + tetrahydrodipicolinate => NADP + meso-2,6-Diaminopimelate in the cytosol. diaminopimelate dehydrogenase, no gene assigned.
Subsystem: Threonine and Lysine Metabolism